Pathway: Metabolic pathways - Molossus molossus (Pallas's mastiff bat) (part 3 of 15)
KEGG pathway mmf01100
Organism: Molossus molossus (Pallas's mastiff bat) (Eukaryotes > Animals > Mammals > Chiroptera)
Genes are placed on KEGG's reference pathway by orthology. The organism may not use every step.

Leucine degradation, leucine => acetoacetate + acetyl-CoA (module M00036, complete in this genome)
3) [Dihydrolipoyllysine-residue (2-methylpropanoyl)transferase] S-(3-methylbutanoyl)dihydrolipoyllysine <=> 3-Methylbutanoyl-CoA + Enzyme N6-(dihydrolipoyl)lysine. 3-Methylbutanoyl-CoA + Enzyme N6-(dihydrolipoyl)lysine <=> CoA + [Dihydrolipoyllysine-residue (2-methylpropanoyl)transferase] S-(3-methylbutanoyl)dihydrolipoyllysine (R04097, EC 2.3.1.168). Catalysed by 2-oxoisovalerate dehydrogenase E2 component (dihydrolipoyl transacylase): DBT (118637958).
4) Enzyme N6-(dihydrolipoyl)lysine <=> Enzyme N6-(lipoyl)lysine. Reaction R07618 (DLD), as in step 6 of module M00009.
5) From the product of step 3: 3-Methylbutanoyl-CoA <=> 3-Methylcrotonyl-CoA. 3-Methylbutanoyl-CoA + FAD <=> 3-Methylcrotonyl-CoA + FADH2 (R04095, EC 1.3.8.4, 1.3.8.7). Catalysed by acyl-CoA dehydrogenase: ACADM; isovaleryl-CoA dehydrogenase: IVD (118643127).
6) 3-Methylcrotonyl-CoA <=> 3-Methylglutaconyl-CoA. ATP + 3-Methylcrotonyl-CoA + HCO3- <=> ADP + Orthophosphate + 3-Methylglutaconyl-CoA (R04138, EC 6.4.1.4). Catalysed by 3-methylcrotonyl-CoA carboxylase alpha subunit: MCCC1 (118617454); 3-methylcrotonyl-CoA carboxylase beta subunit: MCCC2 (118642711).
7) 3-Methylglutaconyl-CoA <=> (S)-3-Hydroxy-3-methylglutaryl-CoA. (S)-3-Hydroxy-3-methylglutaryl-CoA <=> 3-Methylglutaconyl-CoA + H2O (R02085, EC 4.2.1.18). Catalysed by methylglutaconyl-CoA hydratase: AUH (118641363).
8) (S)-3-Hydroxy-3-methylglutaryl-CoA <=> Acetoacetate. (S)-3-Hydroxy-3-methylglutaryl-CoA <=> Acetyl-CoA + Acetoacetate (R01360, EC 4.1.3.4). Catalysed by hydroxymethylglutaryl-CoA lyase: HMGCLL1 (118621126), HMGCL (118626325).

GPI-anchor biosynthesis, core oligosaccharide (module M00065, complete in this genome)
1) 1-Phosphatidyl-D-myo-inositol <=> (GlcNAc)1 (Ino-P)1. UDP-N-acetyl-D-glucosamine + 1-Phosphatidyl-D-myo-inositol <=> UDP + G00143 (R05916, EC 2.4.1.198). Catalysed by phosphatidylinositol N-acetylglucosaminyltransferase subunit A: PIGA (118635723); phosphatidylinositol N-acetylglucosaminyltransferase subunit H: PIGH (118640816); phosphatidylinositol N-acetylglucosaminyltransferase subunit C: PIGC (118637354); phosphatidylinositol N-acetylglucosaminyltransferase subunit Q: PIGQ (118641658); phosphatidylinositol N-acetylglucosaminyltransferase subunit P: PIGP (118616815), 118632644; dolichol phosphate-mannose biosynthesis regulatory protein: DPM2 (118629724), 118634873; phosphatidylinositol N-acetylglucosaminyltransferase subunit Y: 118616336, PIGY (118619767).
2) (GlcNAc)1 (Ino-P)1 <=> (GlcN)1 (Ino-P)1. G00143 + H2O <=> G00144 + Acetate (R05917, EC 3.5.1.89). Catalysed by N-acetylglucosaminylphosphatidylinositol deacetylase: PIGL (118641249).
3) (GlcN)1 (Ino-P)1 <=> (GlcN)1 (Ino(acyl)-P)1. G00144 + Palmitoyl-CoA <=> G00145 + CoA (R05918, EC 2.3.-.-). Catalysed by glucosaminylphosphatidylinositol acyltransferase: PIGW (118634543).
4) (GlcN)1 (Ino(acyl)-P)1 <=> (GlcN)1 (Ino(acyl)-P)1 (Man)1. Dolichyl phosphate D-mannose + G00145 <=> Dolichyl phosphate + G00146 (R05919, EC 2.4.1.-). Catalysed by GPI mannosyltransferase 1 subunit M: PIGM (118637444); GPI mannosyltransferase 1 subunit X: PIGX (118616950).
5) (GlcN)1 (Ino(acyl)-P)1 (Man)1 <=> (GlcN)1 (Ino(acyl)-P)1 (Man)2. G00146 + Dolichyl phosphate D-mannose <=> G13128 + Dolichyl phosphate (R12350, EC 2.4.1.-). Catalysed by GPI mannosyltransferase 2: PIGV (118627098).
6) (GlcN)1 (Ino(acyl)-P)1 (Man)2 <=> (GlcN)1 (Ino(acyl)-P)1 (Man)2 (EtN)1 (P)1. G13128 + Phosphatidylethanolamine <=> G00148 + 1,2-Diacyl-sn-glycerol (R12351, EC 2.7.-.-). Catalysed by GPI ethanolamine phosphate transferase 1: PIGN (118618845).
7) (GlcN)1 (Ino(acyl)-P)1 (Man)2 (EtN)1 (P)1 <=> (GlcN)1 (Ino(acyl)-P)1 (Man)3 (EtN)1 (P)1. Dolichyl phosphate D-mannose + G00148 <=> Dolichyl phosphate + G00149 (R05922, EC 2.4.1.-). Catalysed by GPI mannosyltransferase 3: PIGB (118637443).
8) (GlcN)1 (Ino(acyl)-P)1 (Man)3 (EtN)1 (P)1 <=> (GlcN)1 (Ino(acyl)-P)1 (Man)3 (EtN)2 (P)2. Phosphatidylethanolamine + G00149 <=> 1,2-Diacyl-sn-glycerol + G13044 (R08107, EC 2.7.-.-). Catalysed by GPI ethanolamine phosphate transferase 2/3 subunit F: PIGF (118630648); GPI ethanolamine phosphate transferase 3 subunit O: PIGO (118629700).
9) (GlcN)1 (Ino(acyl)-P)1 (Man)3 (EtN)2 (P)2 <=> (GlcN)1 (Ino(acyl)-P)1 (Man)3 (EtN)3 (P)3. Phosphatidylethanolamine + G13044 <=> 1,2-Diacyl-sn-glycerol + G13152 (R12702, EC 2.7.-.-). Catalysed by GPI ethanolamine phosphate transferase 2/3 subunit F: PIGF; ethanolamine phosphate transferase 2 subunit G: PIGG (118642359).

Gluconeogenesis, oxaloacetate => fructose-6P (module M00003, complete in this genome)
1) Oxaloacetate <=> Phosphoenolpyruvate. GTP + Oxaloacetate <=> GDP + Phosphoenolpyruvate + CO2 (R00431, EC 4.1.1.32). Catalysed by phosphoenolpyruvate carboxykinase (GTP): PCK2 (118615675), PCK1 (118618925). Alternatively: ITP + Oxaloacetate <=> IDP + Phosphoenolpyruvate + CO2 (R00726, EC 4.1.1.32). Catalysed by phosphoenolpyruvate carboxykinase (GTP): PCK2, PCK1.
2) Phosphoenolpyruvate <=> 2-Phospho-D-glycerate. Reaction R00658 (ENO2, ENO1, ENO4, ENO3), as in step 9 of module M00001.
3) 2-Phospho-D-glycerate <=> 3-Phospho-D-glycerate. Reaction R01518 (PGAM2, 118625836, PGAM1, BPGM), as in step 8 of module M00001.
4) 3-Phospho-D-glycerate <=> 3-Phospho-D-glyceroyl phosphate. Reaction R01512 (PGK2, PGK1, 118642414), as in step 7 of module M00001.
5) 3-Phospho-D-glyceroyl phosphate <=> D-Glyceraldehyde 3-phosphate. Reaction R01061 (118617167, GAPDH, 118625320, 118641316, GAPDHS), as in step 6 of module M00001.
6) D-Glyceraldehyde 3-phosphate <=> Glycerone phosphate. Reaction R01015 (TPI1), as in step 5 of module M00001.
7) Glycerone phosphate + D-Glyceraldehyde 3-phosphate <=> D-Fructose 1,6-bisphosphate. Reaction R01068 (ALDOB, ALDOC, ALDOA), as in step 4 of module M00001.
8) D-Fructose 1,6-bisphosphate <=> D-Fructose 6-phosphate. D-Fructose 1,6-bisphosphate + H2O <=> D-Fructose 6-phosphate + Orthophosphate (R00762, EC 3.1.3.11). Catalysed by fructose-1,6-bisphosphatase I: FBP1 (118629515), FBP2 (118629672).

Glucuronate pathway (uronate pathway) (module M00014, complete in this genome)
1) UDP-glucose <=> UDP-glucuronate. UDP-glucose + H2O + 2 NAD+ <=> UDP-glucuronate + 2 NADH + 2 H+ (R00286, EC 1.1.1.22). Catalysed by UDPglucose 6-dehydrogenase: UGDH (118633742).
2) UDP-glucuronate <=> beta-D-Glucuronoside. UDP-glucuronate + ROH <=> UDP + beta-D-Glucuronoside (R01383, EC 2.4.1.17). Catalysed by glucuronosyltransferase: 118625067, 118625158, 118625301, 118625531, 118628744, 118628755, 118628783, 118633032.
3) beta-D-Glucuronoside <=> D-Glucuronate. H2O + beta-D-Glucuronoside <=> D-Glucuronate + Alcohol (R01478, EC 3.2.1.31). Catalysed by beta-glucuronidase: 118641646, 118642784; klotho: KL (118622752).
4) D-Glucuronate <=> L-Gulonate. L-Gulonate + NADP+ <=> D-Glucuronate + NADPH + H+ (R01481, EC 1.1.1.2). Catalysed by alcohol dehydrogenase (NADP+): AKR1A1 (118626342).
5) L-Gulonate <=> 3-Dehydro-L-gulonate. L-Gulonate + NAD+ <=> 3-Dehydro-L-gulonate + NADH + H+ (R02640, EC 1.1.1.45). Catalysed by L-gulonate 3-dehydrogenase: CRYL1 (118623484).
6) 3-Dehydro-L-gulonate <=> L-Xylulose. 3-Dehydro-L-gulonate <=> L-Xylulose + CO2 (R01905, EC 4.1.1.34). Catalysed by dehydro-L-gulonate decarboxylase: BKGD (118629015).
7) L-Xylulose <=> Xylitol. Xylitol + NADP+ <=> L-Xylulose + NADPH + H+ (R01904, EC 1.1.1.10). Catalysed by L-xylulose reductase: 118634361.
8) Xylitol <=> D-Xylulose. Xylitol + NAD+ <=> D-Xylulose + NADH + H+ (R01896, EC 1.1.1.14). Catalysed by L-iditol 2-dehydrogenase: SORD (118618275).
9) D-Xylulose <=> D-Xylulose 5-phosphate. ATP + D-Xylulose <=> ADP + D-Xylulose 5-phosphate (R01639, EC 2.7.1.17). Catalysed by xylulokinase: XYLB (118633100).

N-glycan biosynthesis, complex type (module M00075, complete in this genome)
1) (GlcNAc)3 (Man)5 (Asn)1 <=> (GlcNAc)3 (Man)3 (Asn)1. G00013 + 2 H2O <=> G00014 + 2 alpha-D-Mannose (R05984, EC 3.2.1.114). Catalysed by alpha-mannosidase II: MAN2A2 (118640879), MAN2A1 (118642854).
2) (GlcNAc)3 (Man)3 (Asn)1 <=> (GlcNAc)4 (Man)3 (Asn)1. UDP-N-acetyl-D-glucosamine + G00014 <=> UDP + G00015 (R05985, EC 2.4.1.143). Catalysed by alpha-1,6-mannosyl-glycoprotein beta-1,2-N-acetylglucosaminyltransferase: MGAT2 (118625379).
3) (GlcNAc)4 (Man)3 (Asn)1 <=> (GlcNAc)5 (Man)3 (Asn)1. UDP-N-acetyl-D-glucosamine + G00015 <=> UDP + G00019 (R05986, EC 2.4.1.144). Catalysed by beta-1,4-mannosyl-glycoprotein beta-1,4-N-acetylglucosaminyltransferase: MGAT3 (118623595).
4) From the product of step 2: (GlcNAc)4 (Man)3 (Asn)1 <=> (GlcNAc)5 (Man)3 (Asn)1. UDP-N-acetyl-D-glucosamine + G00015 <=> UDP + G00020 (R05987, EC 2.4.1.145). Catalysed by alpha-1,3-mannosylglycoprotein beta-1,4-N-acetylglucosaminyltransferase A/B: MGAT4B (118615262), MGAT4D (118616457), MGAT4A (118630430).
5) (GlcNAc)5 (Man)3 (Asn)1 <=> (GlcNAc)6 (Man)3 (Asn)1. UDP-N-acetyl-D-glucosamine + G00020 <=> UDP + G00021 (R05991, EC 2.4.1.155). Catalysed by alpha-1,3(6)-mannosylglycoprotein beta-1,6-N-acetyl-glucosaminyltransferase: MGAT5 (118625823); mannosyl alpha-1,6-glycoprotein beta-1,6-N-acetyl-glucosaminyltransferase, isozyme B: MGAT5B (118634694).
6) (GlcNAc)6 (Man)3 (Asn)1 <=> (GlcNAc)7 (Man)3 (Asn)1. UDP-N-acetyl-D-glucosamine + G00021 <=> UDP + G00022 (R05992, EC 2.4.1.201). Catalysed by alpha-1,3-mannosylglycoprotein beta-1,4-N-acetylglucosaminyltransferase C: MGAT4C (118624483).
7) From the product of step 2: (GlcNAc)4 (Man)3 (Asn)1 <=> Core fucose. GDP-L-fucose + G00015 <=> GDP + Core fucose (R05988, EC 2.4.1.68). Catalysed by glycoprotein 6-alpha-L-fucosyltransferase: FUT8 (118640595).
8) Core fucose <=> (Gal)2 (GlcNAc)4 (LFuc)1 (Man)3 (Asn)1. 2 UDP-D-galactose + Core fucose <=> 2 UDP + G00017 (R05989, EC 2.4.1.38). Catalysed by beta-1,4-galactosyltransferase 1: B4GALT1 (118629472); beta-1,4-galactosyltransferase 2: B4GALT2 (118626982); beta-1,4-galactosyltransferase 3: B4GALT3 (118637263), 118638845.
9) (Gal)2 (GlcNAc)4 (LFuc)1 (Man)3 (Asn)1 <=> DS 3. 2 CMP-N-acetylneuraminate + G00017 <=> 2 CMP + DS 3 (R05990, EC 2.4.3.1). Catalysed by beta-galactoside alpha-2,6-sialyltransferase (sialyltransferase 1): ST6GAL1 (118617058).

Adenine ribonucleotide degradation, AMP => Urate (module M00958, complete in this genome)
1) AMP <=> IMP. AMP + H2O <=> IMP + Ammonia (R00181, EC 3.5.4.6). Catalysed by AMP deaminase: AMPD3 (118627542), AMPD1 (118637306), AMPD2 (118637534).
2) IMP <=> Inosine. IMP + H2O <=> Inosine + Orthophosphate (R01126, EC 3.1.3.5). Catalysed by 5'-nucleotidase: NT5C1A (118626901), NT5C1B (118630752), NT5C2 (118632051), NT5C (118634033), NT5M (118641320); 5'-nucleotidase: NT5E (118621237).
3) From the substrate of step 1: AMP <=> Adenosine. AMP + H2O <=> Adenosine + Orthophosphate (R00183, EC 3.1.3.5). Catalysed by 5'-nucleotidase: NT5C1A, NT5C1B, NT5C2, NT5C, NT5M; 5'-nucleotidase: NT5E.
4) Adenosine <=> Inosine. Adenosine + H2O <=> Inosine + Ammonia (R01560, EC 3.5.4.4). Catalysed by adenosine deaminase: ADA (118619086); purine-nucleoside/S-methyl-5'-thioadenosine phosphorylase / adenosine deaminase: LACC1; adenosine deaminase CECR1: ADA2 (118624193).
5) Inosine <=> Hypoxanthine. Inosine + Orthophosphate <=> Hypoxanthine + alpha-D-Ribose 1-phosphate (R01863, EC 2.4.2.1). Catalysed by purine-nucleoside phosphorylase: PNP (118616319); purine-nucleoside/S-methyl-5'-thioadenosine phosphorylase / adenosine deaminase: LACC1.
6) Hypoxanthine <=> Xanthine. Hypoxanthine + NAD+ + H2O <=> Xanthine + NADH + H+ (R01768, EC 1.17.1.4). Catalysed by xanthine dehydrogenase/oxidase: XDH (118630749). Alternatively: Hypoxanthine + Oxygen + H2O <=> Xanthine + Hydrogen peroxide (R01769, EC 1.17.3.2). Catalysed by xanthine dehydrogenase/oxidase: XDH.
7) Xanthine <=> Urate. Xanthine + NAD+ + H2O <=> Urate + NADH + H+ (R02103, EC 1.17.1.4). Catalysed by xanthine dehydrogenase/oxidase: XDH. Alternatively: Xanthine + H2O + Oxygen <=> Urate + Hydrogen peroxide (R02107, EC 1.17.3.2). Catalysed by xanthine dehydrogenase/oxidase: XDH.

Deoxyribonucleotide biosynthesis, ADP/GDP/CDP/UDP => dATP/dGTP/dCTP/dUTP (module M00053, complete in this genome)
1) ADP <=> dADP. dADP + Thioredoxin disulfide + H2O <=> Thioredoxin + ADP (R02017, EC 1.17.4.1). Catalysed by ribonucleoside-diphosphate reductase subunit M1: RRM1 (118627566); ribonucleoside-diphosphate reductase subunit M2: RRM2 (118630511), RRM2B (118631752).
2) dADP <=> dATP. ATP + dADP <=> ADP + dATP (R01137, EC 2.7.4.6). Catalysed by nucleoside-diphosphate kinase: 118623628, 118630949, NME6 (118633216), NME2 (118634220), 118634221, NME7 (118637583), NME3 (118641411), NME4 (118642270); adenylate/nucleoside-diphosphate kinase: AK9 (118621672).
3) New starting compound: GDP <=> dGDP. dGDP + Thioredoxin disulfide + H2O <=> GDP + Thioredoxin (R02019, EC 1.17.4.1). Catalysed by ribonucleoside-diphosphate reductase subunit M1: RRM1; ribonucleoside-diphosphate reductase subunit M2: RRM2, RRM2B.
4) dGDP <=> dGTP. ATP + dGDP <=> ADP + dGTP (R01857, EC 2.7.4.6). Catalysed by nucleoside-diphosphate kinase: 118623628, 118630949, NME6, NME2, 118634221, NME7, NME3, NME4; adenylate/nucleoside-diphosphate kinase: AK9.
5) New starting compound: CDP <=> dCDP. dCDP + Thioredoxin disulfide + H2O <=> Thioredoxin + CDP (R02024, EC 1.17.4.1). Catalysed by ribonucleoside-diphosphate reductase subunit M1: RRM1; ribonucleoside-diphosphate reductase subunit M2: RRM2, RRM2B.
6) dCDP <=> dCTP. ATP + dCDP <=> ADP + dCTP (R02326, EC 2.7.4.6). Catalysed by nucleoside-diphosphate kinase: 118623628, 118630949, NME6, NME2, 118634221, NME7, NME3, NME4; adenylate/nucleoside-diphosphate kinase: AK9.
7) New starting compound: UDP <=> dUDP. dUDP + Thioredoxin disulfide + H2O <=> Thioredoxin + UDP (R02018, EC 1.17.4.1). Catalysed by ribonucleoside-diphosphate reductase subunit M1: RRM1; ribonucleoside-diphosphate reductase subunit M2: RRM2, RRM2B.
8) dUDP <=> dUTP. ATP + dUDP <=> ADP + dUTP (R02331, EC 2.7.4.6). Catalysed by nucleoside-diphosphate kinase: 118623628, 118630949, NME6, NME2, 118634221, NME7, NME3, NME4; adenylate/nucleoside-diphosphate kinase: AK9.

Heparan sulfate degradation (module M00078, complete in this genome)
1) Heparan sulfate <=> (GlcA)2 (GlcN)1 (GlcNAc)1 (LIdoA)1 (S)4. Heparan sulfate + H2O <=> Heparan sulfate + G13034 (R07811, EC 3.2.1.166, 3.2.1.-). Catalysed by heparanase: HPSE (118640491); heparanase 2: HPSE2 (118632232).
2) (GlcA)2 (GlcN)1 (GlcNAc)1 (LIdoA)1 (S)4 <=> (GlcA)2 (GlcN)1 (GlcNAc)1 (LIdoA)1 (S)3. G13034 + H2O <=> G13035 + Sulfate (R07812, EC 3.1.6.13). Catalysed by iduronate 2-sulfatase: IDS (118635949).
3) (GlcA)2 (GlcN)1 (GlcNAc)1 (LIdoA)1 (S)3 <=> (GlcA)2 (GlcN)1 (GlcNAc)1 (S)3. G13035 + H2O <=> G13036 + L-Iduronic acid (R07813, EC 3.2.1.76). Catalysed by L-iduronidase: IDUA (118633460).
4) (GlcA)2 (GlcN)1 (GlcNAc)1 (S)3 <=> (GlcA)2 (GlcN)1 (GlcNAc)1 (S)2. G13036 + H2O <=> G13037 + Sulfate (R07814, EC 3.10.1.1). Catalysed by N-sulfoglucosamine sulfohydrolase: SGSH (118634013).
5) (GlcA)2 (GlcN)1 (GlcNAc)1 (S)2 <=> (GlcA)2 (GlcNAc)2 (S)2. Acetyl-CoA + G13037 <=> CoA + G13038 (R07815, EC 2.3.1.78). Catalysed by heparan-alpha-glucosaminide N-acetyltransferase: HGSNAT (118622338).
6) (GlcA)2 (GlcNAc)2 (S)2 <=> (GlcA)2 (GlcNAc)1 (S)2. G13038 + H2O <=> G13039 + N-Acetyl-D-glucosamine (R07816, EC 3.2.1.50). Catalysed by alpha-N-acetylglucosaminidase: NAGLU (118634677).
7) (GlcA)2 (GlcNAc)1 (S)2 <=> (GlcA)2 (GlcNAc)1 (S)1. Reaction R07817. No gene is listed for this step.
8) (GlcA)2 (GlcNAc)1 (S)1 <=> (GlcA)1 (GlcNAc)1 (S)1. G13040 + H2O <=> G09660 + D-Glucuronate (R07818, EC 3.2.1.31). Catalysed by beta-glucuronidase: 118641646, 118642784.
9) (GlcA)1 (GlcNAc)1 (S)1 <=> (GlcA)1 (GlcNAc)1. G09660 + H2O <=> G02632 + Sulfate (R07819, EC 3.1.6.14). Catalysed by N-acetylglucosamine-6-sulfatase: GNS (118623511).

beta-Oxidation, peroxisome, VLCFA (module M00861, complete in this genome)
1) (6Z,9Z,12Z,15Z,18Z,21Z)-Tetracosahexaenoyl-CoA => (2E,6Z,9Z,12Z,15Z,18Z,21Z)-Tetracosaheptaenoyl-CoA. (6Z,9Z,12Z,15Z,18Z,21Z)-Tetracosahexaenoyl-CoA + Oxygen <=> (2E,6Z,9Z,12Z,15Z,18Z,21Z)-Tetracosaheptaenoyl-CoA + Hydrogen peroxide (R07934, EC 1.3.3.6). Catalysed by acyl-CoA oxidase: ACOX1, ACOX3.
2) (2E,6Z,9Z,12Z,15Z,18Z,21Z)-Tetracosaheptaenoyl-CoA => (3R,6Z,9Z,12Z,15Z,18Z,21Z)-3-Hydroxytetracosahexaenoyl-CoA. (3R,6Z,9Z,12Z,15Z,18Z,21Z)-3-Hydroxytetracosahexaenoyl-CoA <=> (2E,6Z,9Z,12Z,15Z,18Z,21Z)-Tetracosaheptaenoyl-CoA + H2O (R07935, EC 4.2.1.119). Catalysed by (3R)-3-hydroxyacyl-CoA dehydrogenase / 3a,7a,12a-trihydroxy-5b-cholest-24-enoyl-CoA hydratase / enoyl-CoA hydratase 2: HSD17B4 (118642891).
3) (3R,6Z,9Z,12Z,15Z,18Z,21Z)-3-Hydroxytetracosahexaenoyl-CoA => (6Z,9Z,12Z,15Z,18Z,21Z)-3-Oxotetracosahexaenoyl-CoA. (3R,6Z,9Z,12Z,15Z,18Z,21Z)-3-Hydroxytetracosahexaenoyl-CoA + NAD+ <=> (6Z,9Z,12Z,15Z,18Z,21Z)-3-Oxotetracosahexaenoyl-CoA + NADH + H+ (R07936, EC 1.1.1.-). Catalysed by (3R)-3-hydroxyacyl-CoA dehydrogenase / 3a,7a,12a-trihydroxy-5b-cholest-24-enoyl-CoA hydratase / enoyl-CoA hydratase 2: HSD17B4.
4) (6Z,9Z,12Z,15Z,18Z,21Z)-3-Oxotetracosahexaenoyl-CoA => (4Z,7Z,10Z,13Z,16Z,19Z)-Docosahexaenoyl-CoA. (4Z,7Z,10Z,13Z,16Z,19Z)-Docosahexaenoyl-CoA + Acetyl-CoA <=> CoA + (6Z,9Z,12Z,15Z,18Z,21Z)-3-Oxotetracosahexaenoyl-CoA (R07937, EC 2.3.1.16, 2.3.1.176). Catalysed by acetyl-CoA acyltransferase 1: ACAA1; sterol carrier protein 2: SCP2 (118626868).
5) New starting compound: (6Z,9Z,12Z,15Z,18Z)-Tetracosapentaenoyl-CoA => (2E,6Z,9Z,12Z,15Z,18Z)-Tetracosahexaenoyl-CoA. (6Z,9Z,12Z,15Z,18Z)-Tetracosapentaenoyl-CoA + Oxygen <=> (2E,6Z,9Z,12Z,15Z,18Z)-Tetracosahexaenoyl-CoA + Hydrogen peroxide (R07950, EC 1.3.3.6). Catalysed by acyl-CoA oxidase: ACOX1, ACOX3.
6) (2E,6Z,9Z,12Z,15Z,18Z)-Tetracosahexaenoyl-CoA => (3R,6Z,9Z,12Z,15Z,18Z)-3-Hydroxytetracosapentaenoyl-CoA. (3R,6Z,9Z,12Z,15Z,18Z)-3-Hydroxytetracosapentaenoyl-CoA <=> (2E,6Z,9Z,12Z,15Z,18Z)-Tetracosahexaenoyl-CoA + H2O (R07951, EC 4.2.1.119). Catalysed by (3R)-3-hydroxyacyl-CoA dehydrogenase / 3a,7a,12a-trihydroxy-5b-cholest-24-enoyl-CoA hydratase / enoyl-CoA hydratase 2: HSD17B4.
7) (3R,6Z,9Z,12Z,15Z,18Z)-3-Hydroxytetracosapentaenoyl-CoA => (6Z,9Z,12Z,15Z,18Z)-3-Oxotetracosapentaenoyl-CoA. (3R,6Z,9Z,12Z,15Z,18Z)-3-Hydroxytetracosapentaenoyl-CoA + NAD+ <=> (6Z,9Z,12Z,15Z,18Z)-3-Oxotetracosapentaenoyl-CoA + NADH + H+ (R07952, EC 1.1.1.-). Catalysed by (3R)-3-hydroxyacyl-CoA dehydrogenase / 3a,7a,12a-trihydroxy-5b-cholest-24-enoyl-CoA hydratase / enoyl-CoA hydratase 2: HSD17B4.
8) (6Z,9Z,12Z,15Z,18Z)-3-Oxotetracosapentaenoyl-CoA => (4Z,7Z,10Z,13Z,16Z)-Docosapentaenoyl-CoA. (4Z,7Z,10Z,13Z,16Z)-Docosapentaenoyl-CoA + Acetyl-CoA <=> CoA + (6Z,9Z,12Z,15Z,18Z)-3-Oxotetracosapentaenoyl-CoA (R07953, EC 2.3.1.16, 2.3.1.176). Catalysed by acetyl-CoA acyltransferase 1: ACAA1; sterol carrier protein 2: SCP2.

Heme biosynthesis, animals and fungi, glycine => heme (module M00868, complete in this genome)
1) Glycine <=> 5-Aminolevulinate. Succinyl-CoA + Glycine <=> 5-Aminolevulinate + CoA + CO2 (R00830, EC 2.3.1.37). Catalysed by 5-aminolevulinate synthase: ALAS1 (118633363), ALAS2 (118636459).
2) 5-Aminolevulinate <=> Porphobilinogen. 2 5-Aminolevulinate <=> Porphobilinogen + 2 H2O (R00036, EC 4.2.1.24). Catalysed by porphobilinogen synthase: ALAD (118629405).
3) Porphobilinogen <=> Hydroxymethylbilane. 4 Porphobilinogen + H2O <=> Hydroxymethylbilane + 4 Ammonia (R00084, EC 2.5.1.61). Catalysed by hydroxymethylbilane synthase: HMBS (118627546).
4) Hydroxymethylbilane <=> Uroporphyrinogen III. Hydroxymethylbilane <=> Uroporphyrinogen III + H2O (R03165, EC 4.2.1.75). Catalysed by uroporphyrinogen-III synthase: UROS (118632168).
5) Uroporphyrinogen III <=> Coproporphyrinogen III. Uroporphyrinogen III <=> Coproporphyrinogen III + 4 CO2 (R03197, EC 4.1.1.37). Catalysed by uroporphyrinogen decarboxylase: UROD (118626119).
6) Coproporphyrinogen III <=> Protoporphyrinogen IX. Coproporphyrinogen III + Oxygen <=> Protoporphyrinogen IX + 2 CO2 + 2 H2O (R03220, EC 1.3.3.3). Catalysed by coproporphyrinogen III oxidase: CPOX (118617394).
7) Protoporphyrinogen IX <=> Protoporphyrin. Protoporphyrinogen IX + 3 Oxygen <=> Protoporphyrin + 3 Hydrogen peroxide (R03222, EC 1.3.3.4). Catalysed by protoporphyrinogen/coproporphyrinogen III oxidase: PPOX (118637262).
8) Protoporphyrin <=> Heme. Protoporphyrin + Fe2+ <=> Heme + 2 H+ (R00310, EC 4.98.1.1). Catalysed by protoporphyrin/coproporphyrin ferrochelatase: FECH (118618169).

beta-Oxidation, peroxisome, tri/dihydroxycholestanoyl-CoA => choloyl/chenodeoxycholoyl-CoA (module M00862, complete in this genome)
1) (25S)-3alpha,7alpha,12alpha-Trihydroxy-5beta-cholestan-26-oyl-CoA <=> (24E)-3alpha,7alpha,12alpha-Trihydroxy-5beta-cholest-24-enoyl-CoA. (25S)-3alpha,7alpha,12alpha-Trihydroxy-5beta-cholestan-26-oyl-CoA + Acceptor <=> (24E)-3alpha,7alpha,12alpha-Trihydroxy-5beta-cholest-24-enoyl-CoA + Reduced acceptor (R08735, EC 1.17.99.3). Catalysed by 3alpha,7alpha,12alpha-trihydroxy-5beta-cholestanoyl-CoA 24-hydroxylase: ACOX2 (118633599).
2) (24E)-3alpha,7alpha,12alpha-Trihydroxy-5beta-cholest-24-enoyl-CoA <=> (24R,25R)-3alpha,7alpha,12alpha,24-Tetrahydroxy-5beta-cholestanoyl-CoA. (24R,25R)-3alpha,7alpha,12alpha,24-Tetrahydroxy-5beta-cholestanoyl-CoA <=> (24E)-3alpha,7alpha,12alpha-Trihydroxy-5beta-cholest-24-enoyl-CoA + H2O (R04813, EC 4.2.1.107). Catalysed by (3R)-3-hydroxyacyl-CoA dehydrogenase / 3a,7a,12a-trihydroxy-5b-cholest-24-enoyl-CoA hydratase / enoyl-CoA hydratase 2: HSD17B4.
3) (24R,25R)-3alpha,7alpha,12alpha,24-Tetrahydroxy-5beta-cholestanoyl-CoA <=> 3alpha,7alpha,12alpha-Trihydroxy-5beta-24-oxocholestanoyl-CoA. (24R,25R)-3alpha,7alpha,12alpha,24-Tetrahydroxy-5beta-cholestanoyl-CoA + NAD+ <=> 3alpha,7alpha,12alpha-Trihydroxy-5beta-24-oxocholestanoyl-CoA + NADH + H+ (R04812, EC 1.1.1.-). Catalysed by (3R)-3-hydroxyacyl-CoA dehydrogenase / 3a,7a,12a-trihydroxy-5b-cholest-24-enoyl-CoA hydratase / enoyl-CoA hydratase 2: HSD17B4.
4) 3alpha,7alpha,12alpha-Trihydroxy-5beta-24-oxocholestanoyl-CoA <=> Choloyl-CoA. Propanoyl-CoA + Choloyl-CoA <=> CoA + 3alpha,7alpha,12alpha-Trihydroxy-5beta-24-oxocholestanoyl-CoA (R03719, EC 2.3.1.176). Catalysed by sterol carrier protein 2: SCP2.
5) New starting compound: (25S)-3alpha,7alpha-Dihydroxy-5beta-cholestanoyl-CoA <=> (24E)-3alpha,7alpha-Dihydroxy-5beta-cholest-24-enoyl-CoA. (25S)-3alpha,7alpha-Dihydroxy-5beta-cholestanoyl-CoA + Acceptor <=> (24E)-3alpha,7alpha-Dihydroxy-5beta-cholest-24-enoyl-CoA + Reduced acceptor (R08740, EC 1.17.99.3). Catalysed by 3alpha,7alpha,12alpha-trihydroxy-5beta-cholestanoyl-CoA 24-hydroxylase: ACOX2.
6) (24E)-3alpha,7alpha-Dihydroxy-5beta-cholest-24-enoyl-CoA <=> (24R,25R)-3alpha,7alpha,24-Trihydroxy-5beta-cholestanoyl-CoA. (24E)-3alpha,7alpha-Dihydroxy-5beta-cholest-24-enoyl-CoA + H2O <=> (24R,25R)-3alpha,7alpha,24-Trihydroxy-5beta-cholestanoyl-CoA (R04809, EC 4.2.1.107). Catalysed by (3R)-3-hydroxyacyl-CoA dehydrogenase / 3a,7a,12a-trihydroxy-5b-cholest-24-enoyl-CoA hydratase / enoyl-CoA hydratase 2: HSD17B4.
7) (24R,25R)-3alpha,7alpha,24-Trihydroxy-5beta-cholestanoyl-CoA <=> 3alpha,7alpha-Dihydroxy-5beta-24-oxocholestanoyl-CoA. (24R,25R)-3alpha,7alpha,24-Trihydroxy-5beta-cholestanoyl-CoA + NAD+ <=> 3alpha,7alpha-Dihydroxy-5beta-24-oxocholestanoyl-CoA + NADH + H+ (R04810, EC 1.1.1.-). Catalysed by (3R)-3-hydroxyacyl-CoA dehydrogenase / 3a,7a,12a-trihydroxy-5b-cholest-24-enoyl-CoA hydratase / enoyl-CoA hydratase 2: HSD17B4.
8) 3alpha,7alpha-Dihydroxy-5beta-24-oxocholestanoyl-CoA <=> Chenodeoxycholoyl-CoA. Propanoyl-CoA + Chenodeoxycholoyl-CoA <=> CoA + 3alpha,7alpha-Dihydroxy-5beta-24-oxocholestanoyl-CoA (R04811, EC 2.3.1.176). Catalysed by sterol carrier protein 2: SCP2.

NAD biosynthesis, tryptophan => quinolinate => NAD (module M00912, complete in this genome)
1) L-Tryptophan <=> L-Formylkynurenine. L-Tryptophan + Oxygen <=> L-Formylkynurenine (R00678, EC 1.13.11.11, 1.13.11.52). Catalysed by tryptophan 2,3-dioxygenase: TDO2 (118616078); indoleamine 2,3-dioxygenase: IDO1 (118623040), IDO2 (118623043).
2) L-Formylkynurenine <=> L-Kynurenine. L-Formylkynurenine + H2O <=> Formate + L-Kynurenine (R01959, EC 3.5.1.9). Catalysed by arylformamidase: AFMID (118634705).
3) L-Kynurenine <=> 3-Hydroxy-L-kynurenine. L-Kynurenine + Oxygen + NADPH + H+ <=> 3-Hydroxy-L-kynurenine + NADP+ + H2O (R01960, EC 1.14.13.9). Catalysed by kynurenine 3-monooxygenase: KMO (118640746).
4) 3-Hydroxy-L-kynurenine <=> 3-Hydroxyanthranilate. 3-Hydroxy-L-kynurenine + H2O <=> 3-Hydroxyanthranilate + L-Alanine (R02668, EC 3.7.1.3). Catalysed by kynureninase: KYNU (118625620).
5) 3-Hydroxyanthranilate <=> 2-Amino-3-carboxymuconate semialdehyde. 3-Hydroxyanthranilate + Oxygen <=> 2-Amino-3-carboxymuconate semialdehyde (R02665, EC 1.13.11.6). Catalysed by 3-hydroxyanthranilate 3,4-dioxygenase: HAAO (118630933).
6) 2-Amino-3-carboxymuconate semialdehyde <=> Quinolinate. Quinolinate + H2O <=> 2-Amino-3-carboxymuconate semialdehyde (R04293). Non-enzymatic.
7) Quinolinate <=> Nicotinate D-ribonucleotide. Nicotinate D-ribonucleotide + Diphosphate + CO2 <=> Quinolinate + 5-Phospho-alpha-D-ribose 1-diphosphate (R03348, EC 2.4.2.19). Catalysed by nicotinate-nucleotide pyrophosphorylase (carboxylating): QPRT (118642321).
8) Nicotinate D-ribonucleotide <=> Deamino-NAD+. ATP + Nicotinate D-ribonucleotide <=> Diphosphate + Deamino-NAD+ (R03005, EC 2.7.7.1, 2.7.7.18). Catalysed by nicotinamide mononucleotide adenylyltransferase: NMNAT1 (118626590), NMNAT3 (118633005), NMNAT2 (118637628).
9) Deamino-NAD+ <=> NAD+. ATP + Deamino-NAD+ + L-Glutamine + H2O <=> AMP + Diphosphate + NAD+ + L-Glutamate (R00257, EC 6.3.5.1). Catalysed by NAD+ synthase (glutamine-hydrolysing): NADSYN1 (118643202).

C19-Steroid hormone biosynthesis (androgen backdoor pathway), pregnenolone => androsterone => dihydrotestosterone (module M00977, complete in this genome)
1) Pregnenolone <=> 17alpha-Hydroxypregnenolone. Pregnenolone + [Reduced NADPH---hemoprotein reductase] + Oxygen <=> 17alpha-Hydroxypregnenolone + [Oxidized NADPH---hemoprotein reductase] + H2O (R03783, EC 1.14.14.19). Catalysed by steroid 17alpha-monooxygenase / 17alpha-hydroxyprogesterone deacetylase: 118631983.
2) 17alpha-Hydroxypregnenolone <=> 17alpha-Hydroxyprogesterone. 17alpha-Hydroxypregnenolone + NAD+ <=> 17alpha-Hydroxyprogesterone + NADH + H+ (R03327, EC 1.1.1.145, 5.3.3.1). Catalysed by 3beta-hydroxy-Delta5-steroid dehydrogenase / steroid Delta-isomerase: 118637661.
3) 17alpha-Hydroxyprogesterone <=> 5alpha-Pregnan-17alpha-ol-3,20-dione. 5alpha-Pregnan-17alpha-ol-3,20-dione + NADP+ <=> 17alpha-Hydroxyprogesterone + NADPH + H+ (R13215, EC 1.3.1.22). Catalysed by 3-oxo-5-alpha-steroid 4-dehydrogenase 1: SRD5A1 (118642554).
4) 5alpha-Pregnan-17alpha-ol-3,20-dione <=> 5alpha-Pregnane-3alpha,17alpha-diol-20-one. 5alpha-Pregnan-17alpha-ol-3,20-dione + NADH + H+ <=> 5alpha-Pregnane-3alpha,17alpha-diol-20-one + NAD+ (R13216, EC 1.1.1.239). Catalysed by 17beta-estradiol 17-dehydrogenase / all-trans-retinol dehydrogenase (NAD+) / 3alpha(17beta)-hydroxysteroid dehydrogenase (NAD+): 118623751.
5) 5alpha-Pregnane-3alpha,17alpha-diol-20-one <=> Androsterone. 5alpha-Pregnane-3alpha,17alpha-diol-20-one + [Reduced NADPH---hemoprotein reductase] + Oxygen <=> Androsterone + Acetate + [Oxidized NADPH---hemoprotein reductase] + H2O (R13218, EC 1.14.14.32). Catalysed by steroid 17alpha-monooxygenase / 17alpha-hydroxyprogesterone deacetylase: 118631983.
6) Androsterone <=> Androstan-3alpha,17beta-diol. Androstan-3alpha,17beta-diol + NAD+ <=> Androsterone + NADH + H+ (R13039, EC 1.1.1.51, 1.1.1.-). Catalysed by aldo-keto reductase family 1 member C3: 118632067, 118632135; hydroxysteroid 17beta dehydrogenase 11: 118619103. Alternatively: Androsterone + NADPH + H+ <=> Androstan-3alpha,17beta-diol + NADP+ (R13219, EC 1.1.1.51, 1.1.1.64). Catalysed by aldo-keto reductase family 1 member C3: 118632067, 118632135; testosterone 17beta-dehydrogenase (NADP+): HSD17B3 (118629357).
